Glyoxylate and dicarboxylate metabolism in an organism or community that the file does not name
Subsystem of SRR9205640.asm1 (Gibbons-Lab/2021_microbiome_course_data), a genome-scale metabolic model of an organism or community that the file does not name. It holds 4 reactions and 5 genes.
The model file names no subsystems; reactions are grouped by the subsystem or pathway that their identifiers have in BiGG, VMH, KEGG or MetaCyc, so a group may be only a fragment of its pathway.

reaction | equation | compartment | EC | gene rule | PMID
DDPGA: 2-dehydro-3-deoxy-phosphogluconate aldolase | 4 Hydroxy 2 oxoglutarate <=> Glyoxylate + Pyruvate | cytosol | 4.1.3.16, 4.1.3.42 | k141_13_370 | -
GLXO1: Glyoxylate oxidase | Glyoxylate + H2O + NAD+ => 2 H+ + NADH + Oxalate | cytosol | - | k141_47_38 | -
SPT_syn: Serine-glyoxilate aminotransferase | Glyoxylate + L-Serine <=> Glycine + Hydroxypyruvate | cytosol | 2.6.1.45 | - | -
HBCHLR: (3R)-3-Hydroxybutanoyl-CoA hydro-lyase | (R)-3-Hydroxybutyryl-CoA <=> Crotonoyl-CoA + H2O | cytosol | 4.2.1.55 | k141_41_151 or k141_52_69 or k141_8_136 | -

Genes: k141_13_370, k141_47_38, k141_41_151, k141_52_69, k141_8_136